E3R11_ (sirno/niche_expansion_data): Glycolysis / Gluconeogenesis
Organism: an organism or community that the file does not name
22 reactions and 34 genes.
The model file names no subsystems; reactions are grouped by the subsystem or pathway that their identifiers have in BiGG, VMH, KEGG or MetaCyc, so a group may be only a fragment of its pathway.

reaction | equation | compartment | EC | gene rule | PMID
ALCD2y: Alcohol dehydrogenase (ethanol, NADP) | Ethanol + NADP+ ⇌ Acetaldehyde + H+ + NADPH | cytosol | 1.1.1.1, 1.1.1.184, 1.1.1.2 | SEED_fig_6666666_304737_peg_2247 | -
ENO: Enolase | D-Glycerate 2-phosphate ⇌ H2O + Phosphoenolpyruvate | cytosol | 4.2.1.11 | SEED_fig_6666666_304737_peg_1123 | -
PYK: Pyruvate kinase | ADP + H+ + Phosphoenolpyruvate → ATP + Pyruvate | cytosol | 2.7.1.40 | SEED_fig_6666666_304737_peg_1198 or SEED_fig_6666666_304737_peg_139 or SEED_fig_6666666_304737_peg_150 | -
PDH: Pyruvate dehydrogenase | CoA + NAD+ + Pyruvate → Acetyl-CoA + CO2 + NADH | cytosol | 2.3.1.12 | SEED_fig_6666666_304737_peg_654 or (SEED_fig_6666666_304737_peg_3194 and SEED_fig_6666666_304737_peg_3195) or (SEED_fig_6666666_304737_peg_4424 and SEED_fig_6666666_304737_peg_4426) or (SEED_fig_6666666_304737_peg_4424 and SEED_fig_6666666_304737_peg_4425 and SEED_fig_6666666_304737_peg_4426) | -
PPS: Phosphoenolpyruvate synthase | ATP + H2O + Pyruvate → AMP + 2 H+ + Phosphoenolpyruvate + Phosphate | cytosol | 2.7.9.2 | SEED_fig_6666666_304737_peg_3036 or SEED_fig_6666666_304737_peg_3974 | -
G6PI3: Glucose 6 phosphate isomerase | Beta D glucose 6 phosphate ⇌ D-Fructose 6-phosphate | cytosol | 5.3.1.9 | - | -
PFK: Phosphofructokinase | ATP + D-Fructose 6-phosphate → ADP + D-Fructose 1,6-bisphosphate + H+ | cytosol | 2.7.1.11 | SEED_fig_6666666_304737_peg_676 | -
FBA: Fructose-bisphosphate aldolase | D-Fructose 1,6-bisphosphate ⇌ Dihydroxyacetone phosphate + Glyceraldehyde 3-phosphate | cytosol | 4.1.2.13 | SEED_fig_6666666_304737_peg_1202 | -
TPI: Triose-phosphate isomerase | Dihydroxyacetone phosphate ⇌ Glyceraldehyde 3-phosphate | cytosol | 5.3.1.1 | SEED_fig_6666666_304737_peg_682 | -
GAPD: Glyceraldehyde-3-phosphate dehydrogenase | Glyceraldehyde 3-phosphate + NAD+ + Phosphate ⇌ 3-Phospho-D-glyceroyl phosphate + H+ + NADH | cytosol | 1.2.1.59 | SEED_fig_6666666_304737_peg_2239 or SEED_fig_6666666_304737_peg_2958 or SEED_fig_6666666_304737_peg_834 | -
PGK: Phosphoglycerate kinase | 3-Phospho-D-glycerate + ATP ⇌ 3-Phospho-D-glyceroyl phosphate + ADP | cytosol | 2.7.2.3 | SEED_fig_6666666_304737_peg_1203 | -
FBP: Fructose-bisphosphatase | D-Fructose 1,6-bisphosphate + H2O → D-Fructose 6-phosphate + Phosphate | cytosol | 3.1.3.11 | SEED_fig_6666666_304737_peg_2761 or SEED_fig_6666666_304737_peg_621 | -
PGI: Glucose-6-phosphate isomerase | D-Glucose 6-phosphate ⇌ D-Fructose 6-phosphate | cytosol | 5.3.1.9 | SEED_fig_6666666_304737_peg_3997 | -
PGM: Phosphoglycerate mutase | D-Glycerate 2-phosphate ⇌ 3-Phospho-D-glycerate | cytosol | 5.4.2.12 | SEED_fig_6666666_304737_peg_3385 or SEED_fig_6666666_304737_peg_3984 | -
G6PP: Glucose-6-phosphate phosphatase | D-Glucose 6-phosphate + H2O → D-Glucose + Phosphate | cytosol | 3.1.3.9 | SEED_fig_6666666_304737_peg_2479 | -
HEX1: Hexokinase (D-glucose:ATP) | ATP + D-Glucose → ADP + D-Glucose 6-phosphate + H+ | cytosol | 2.7.1.2 | SEED_fig_6666666_304737_peg_151 or SEED_fig_6666666_304737_peg_2787 | -
GLBRAN2: 1,4-alpha-glucan branching enzyme (glycogen -> bglycogen) | Glycogen → Branching glycogen | cytosol | 2.4.1.18 | SEED_fig_6666666_304737_peg_2468 | -
GLCP2: Glycogen phosphorylase | Branching glycogen + Phosphate → D-Glucose 1-phosphate | cytosol | 2.4.1.1 | SEED_fig_6666666_304737_peg_2466 | -
GLGC: Glucose-1-phosphate adenylyltransferase | ATP + D-Glucose 1-phosphate + H+ → ADPglucose + Diphosphate | cytosol | 2.7.7.27 | SEED_fig_6666666_304737_peg_2222 | -
GLCS1: Glycogen synthase (ADPGlc) | ADPglucose → ADP + Glycogen + H+ | cytosol | 2.4.1.21 | SEED_fig_6666666_304737_peg_1403 or SEED_fig_6666666_304737_peg_2221 | -
GLCP: Glycogen phosphorylase | Glycogen + Phosphate → D-Glucose 1-phosphate | cytosol | - | SEED_fig_6666666_304737_peg_2466 or SEED_fig_6666666_304737_peg_2468 | -
GLDBRAN2: Glycogen debranching enzyme (bglycogen -> glycogen) | Branching glycogen → Glycogen | cytosol | 2.4.1.18 | SEED_fig_6666666_304737_peg_2563 | -